# Nucleotide metabolism - Neomonachus schauinslandi (Hawaiian monk seal)
KEGG pathway nsu01232
Organism: Neomonachus schauinslandi (Hawaiian monk seal) (Eukaryotes > Animals > Mammals > Carnivora)
The steps and any description are KEGG's general ones. This genome's genes are matched to them by orthology.
Class: Pathway map

Deoxyribonucleotide biosynthesis, ADP/GDP/CDP/UDP => dATP/dGTP/dCTP/dUTP (module M00053, complete in this genome)
1. ADP => dADP. dADP + Thioredoxin disulfide + H2O <=> Thioredoxin + ADP (R02017, EC 1.17.4.1). Catalysed by ribonucleoside-diphosphate reductase subunit M1: RRM1 (110593477); ribonucleoside-diphosphate reductase subunit M2: RRM2B (110578733), RRM2 (110587244).
2. dADP <=> dATP. ATP + dADP <=> ADP + dATP (R01137, EC 2.7.4.6). Catalysed by nucleoside-diphosphate kinase: NME7 (110574152), NME6 (110577655), 110579906, 110587553, NME3 (110587884), NME4 (110588062), 110592845, 110592846; adenylate/nucleoside-diphosphate kinase: AK9 (110583308).
3. New starting compound: GDP => dGDP. dGDP + Thioredoxin disulfide + H2O <=> GDP + Thioredoxin (R02019, EC 1.17.4.1). Catalysed by ribonucleoside-diphosphate reductase subunit M1: RRM1; ribonucleoside-diphosphate reductase subunit M2: RRM2B, RRM2.
4. dGDP <=> dGTP. ATP + dGDP <=> ADP + dGTP (R01857, EC 2.7.4.6). Catalysed by nucleoside-diphosphate kinase: NME7, NME6, 110579906, 110587553, NME3, NME4, 110592845, 110592846; adenylate/nucleoside-diphosphate kinase: AK9.
5. New starting compound: CDP => dCDP. dCDP + Thioredoxin disulfide + H2O <=> Thioredoxin + CDP (R02024, EC 1.17.4.1). Catalysed by ribonucleoside-diphosphate reductase subunit M1: RRM1; ribonucleoside-diphosphate reductase subunit M2: RRM2B, RRM2.
6. dCDP <=> dCTP. ATP + dCDP <=> ADP + dCTP (R02326, EC 2.7.4.6). Catalysed by nucleoside-diphosphate kinase: NME7, NME6, 110579906, 110587553, NME3, NME4, 110592845, 110592846; adenylate/nucleoside-diphosphate kinase: AK9.
7. New starting compound: UDP <=> dUDP. dUDP + Thioredoxin disulfide + H2O <=> Thioredoxin + UDP (R02018, EC 1.17.4.1). Catalysed by ribonucleoside-diphosphate reductase subunit M1: RRM1; ribonucleoside-diphosphate reductase subunit M2: RRM2B, RRM2.
8. dUDP <=> dUTP. ATP + dUDP <=> ADP + dUTP (R02331, EC 2.7.4.6). Catalysed by nucleoside-diphosphate kinase: NME7, NME6, 110579906, 110587553, NME3, NME4, 110592845, 110592846; adenylate/nucleoside-diphosphate kinase: AK9.

Adenine ribonucleotide degradation, AMP => Urate (module M00958, complete in this genome)
1. AMP => IMP. AMP + H2O <=> IMP + Ammonia (R00181, EC 3.5.4.6). Catalysed by AMP deaminase: AMPD3 (110576235), AMPD1 (110580420), AMPD2 (110580575).
2. IMP => Inosine. IMP + H2O <=> Inosine + Orthophosphate (R01126, EC 3.1.3.5). Catalysed by 5'-nucleotidase: NT5C (110572528), NT5C1A (110574930), NT5M (110584688), NT5DC4 (110587499), NT5C1B (110587586), NT5C2 (110589584); 5'-nucleotidase: NT5E (110583279).
3. From the substrate of step 1: AMP => Adenosine. AMP + H2O <=> Adenosine + Orthophosphate (R00183, EC 3.1.3.5). Catalysed by 5'-nucleotidase: NT5C, NT5C1A, NT5M, NT5DC4, NT5C1B, NT5C2; 5'-nucleotidase: NT5E.
4. Adenosine => Inosine. Adenosine + H2O <=> Inosine + Ammonia (R01560, EC 3.5.4.4). Catalysed by adenosine deaminase: ADA (110579460); purine-nucleoside/S-methyl-5'-thioadenosine phosphorylase / adenosine deaminase: LACC1 (110587607); adenosine deaminase CECR1: ADA2 (110580923).
5. Inosine <=> Hypoxanthine. Inosine + Orthophosphate <=> Hypoxanthine + alpha-D-Ribose 1-phosphate (R01863, EC 2.4.2.1). Catalysed by purine-nucleoside phosphorylase: PNP (110585186); purine-nucleoside/S-methyl-5'-thioadenosine phosphorylase / adenosine deaminase: LACC1.
6. Hypoxanthine => Xanthine. Hypoxanthine + NAD+ + H2O <=> Xanthine + NADH + H+ (R01768, EC 1.17.1.4). Catalysed by xanthine dehydrogenase/oxidase: XDH (110587475). Alternatively: Hypoxanthine + Oxygen + H2O <=> Xanthine + Hydrogen peroxide (R01769, EC 1.17.3.2). Catalysed by xanthine dehydrogenase/oxidase: XDH.
7. Xanthine => Urate. Xanthine + NAD+ + H2O <=> Urate + NADH + H+ (R02103, EC 1.17.1.4). Catalysed by xanthine dehydrogenase/oxidase: XDH. Alternatively: Xanthine + H2O + Oxygen <=> Urate + Hydrogen peroxide (R02107, EC 1.17.3.2). Catalysed by xanthine dehydrogenase/oxidase: XDH.

Pyrimidine deoxyribonucleotide biosynthesis, UDP => dTTP (module M00938, complete in this genome)
1. UDP <=> dUDP. Reaction R02018 (RRM1, RRM2B, RRM2), as in step 7 of module M00053.
2. dUDP <=> dUTP. Reaction R02331 (NME7, NME6, 110579906, 110587553, NME3, NME4, 110592845, 110592846, AK9), as in step 8 of module M00053.
3. dUTP => dUMP. dUTP + H2O <=> dUMP + Diphosphate (R02100, EC 3.6.1.23). Catalysed by dUTP diphosphatase: DUT (110583850).
4. dUMP => dTMP. dUMP + 5,10-Methylenetetrahydrofolate <=> Dihydrofolate + dTMP (R02101, EC 2.1.1.45). Catalysed by thymidylate synthase: TYMS (110577001).
5. dTMP => dTDP. ATP + dTMP <=> ADP + dTDP (R02094, EC 2.7.4.9). Catalysed by dTMP kinase: DTYMK (110570920).
6. dTDP <=> dTTP. ATP + dTDP <=> ADP + dTTP (R02093, EC 2.7.4.6). Catalysed by nucleoside-diphosphate kinase: NME7, NME6, 110579906, 110587553, NME3, NME4, 110592845, 110592846; adenylate/nucleoside-diphosphate kinase: AK9.

Adenine ribonucleotide biosynthesis, IMP => ADP,ATP (module M00049, complete in this genome)
1. IMP => N6-(1,2-Dicarboxyethyl)-AMP. GTP + IMP + L-Aspartate <=> GDP + Orthophosphate + N6-(1,2-Dicarboxyethyl)-AMP (R01135, EC 6.3.4.4). Catalysed by adenylosuccinate synthase: ADSS1 (110571592), ADSS2 (110574074).
2. N6-(1,2-Dicarboxyethyl)-AMP => AMP. N6-(1,2-Dicarboxyethyl)-AMP <=> Fumarate + AMP (R01083, EC 4.3.2.2). Catalysed by adenylosuccinate lyase: ADSL (110578189).
3. AMP <=> ADP. ATP + AMP <=> 2 ADP (R00127, EC 2.7.4.3). Catalysed by adenylate kinase: AK5 (110570157), AK7 (110571552), AK4 (110571802), AK2 (110575221), AK1 (110581431), AK8 (110581621), 110594057; adenylate kinase: 110571909, 110577916, 110589199, AK6 (110591233); adenylate/nucleoside-diphosphate kinase: AK9. Alternatively: Nucleoside triphosphate + AMP <=> NDP + ADP (R00333, EC 2.7.4.10). Catalysed by nucleoside-triphosphate--adenylate kinase: AK3 (110584365), 110591181.
4. ADP <=> ATP. ATP + NDP <=> ADP + Nucleoside triphosphate (R00331, EC 2.7.4.6). Catalysed by nucleoside-diphosphate kinase: NME7, NME6, 110579906, 110587553, NME3, NME4, 110592845, 110592846; adenylate/nucleoside-diphosphate kinase: AK9.

Guanine ribonucleotide biosynthesis, IMP => GDP,GTP (module M00050, complete in this genome)
1. IMP => Xanthosine 5'-phosphate. IMP + NAD+ + H2O <=> Xanthosine 5'-phosphate + NADH + H+ (R01130, EC 1.1.1.205). Catalysed by IMP dehydrogenase: IMPDH2 (110577563), IMPDH1 (110588908).
2. Xanthosine 5'-phosphate => GMP. ATP + Xanthosine 5'-phosphate + Ammonia <=> AMP + Diphosphate + GMP (R01230, EC 6.3.5.2). Catalysed by GMP synthase (glutamine-hydrolysing): GMPS (110591772). Alternatively: ATP + Xanthosine 5'-phosphate + L-Glutamine + H2O <=> AMP + Diphosphate + GMP + L-Glutamate (R01231, EC 6.3.5.2). Catalysed by GMP synthase (glutamine-hydrolysing): GMPS.
3. GMP <=> GDP. ATP + GMP <=> ADP + GDP (R00332, EC 2.7.4.8). Catalysed by guanylate kinase: GUK1 (110579823).
4. GDP <=> GTP. ATP + GDP <=> ADP + GTP (R00330, EC 2.7.4.6). Catalysed by nucleoside-diphosphate kinase: NME7, NME6, 110579906, 110587553, NME3, NME4, 110592845, 110592846; adenylate/nucleoside-diphosphate kinase: AK9.

Pyrimidine ribonucleotide biosynthesis, UMP => UDP/UTP,CDP/CTP (module M00052, complete in this genome)
1. UMP <=> UDP. ATP + UMP <=> ADP + UDP (R00158, EC 2.7.4.14). Catalysed by UMP-CMP kinase: CMPK1 (110575032), 110581521, 110592648; UMP-CMP kinase 2, mitochondrial: CMPK2 (110587440).
2. UDP <=> UTP. ATP + UDP <=> ADP + UTP (R00156, EC 2.7.4.6). Catalysed by nucleoside-diphosphate kinase: NME7, NME6, 110579906, 110587553, NME3, NME4, 110592845, 110592846; adenylate/nucleoside-diphosphate kinase: AK9.
3. UTP => CTP. ATP + UTP + Ammonia <=> ADP + Orthophosphate + CTP (R00571, EC 6.3.4.2). Catalysed by CTP synthase: CTPS2 (110572565), CTPS1 (110574940). Alternatively: ATP + UTP + L-Glutamine + H2O <=> ADP + Orthophosphate + CTP + L-Glutamate (R00573, EC 6.3.4.2). Catalysed by CTP synthase: CTPS2, CTPS1.
4. CTP <=> CDP. ATP + CDP <=> ADP + CTP (R00570, EC 2.7.4.6). Catalysed by nucleoside-diphosphate kinase: NME7, NME6, 110579906, 110587553, NME3, NME4, 110592845, 110592846; adenylate/nucleoside-diphosphate kinase: AK9.

Guanine ribonucleotide degradation, GMP => Urate (module M00959, complete in this genome)
1. GMP => Guanosine. GMP + H2O <=> Guanosine + Orthophosphate (R01227, EC 3.1.3.5). Catalysed by 5'-nucleotidase: NT5C, NT5C1A, NT5M, NT5DC4, NT5C1B, NT5C2; 5'-nucleotidase: NT5E.
2. Guanosine <=> Guanine. Guanosine + Orthophosphate <=> Guanine + alpha-D-Ribose 1-phosphate (R02147, EC 2.4.2.1). Catalysed by purine-nucleoside phosphorylase: PNP; purine-nucleoside/S-methyl-5'-thioadenosine phosphorylase / adenosine deaminase: LACC1.
3. Guanine => Xanthine. Guanine + H2O <=> Xanthine + Ammonia (R01676, EC 3.5.4.3). Catalysed by guanine deaminase: GDA (110584288).
4. Xanthine => Urate. Reaction R02103 (XDH), as in step 7 of module M00958. Alternatively: Reaction R02107 (XDH), as in step 7 of module M00958.

Further reactions
ADP => AMP. ADP + H2O <=> AMP + Orthophosphate (R00122, EC 3.6.1.5). Catalysed by apyrase: ENTPD8 (110581299), ENTPD1 (110589266), ENTPD3 (110594311).
Adenine <=> AMP. AMP + Diphosphate <=> Adenine + 5-Phospho-alpha-D-ribose 1-diphosphate (R00190, EC 2.4.2.7). Catalysed by adenine phosphoribosyltransferase: APRT (110591482).
Hypoxanthine => IMP. IMP + Diphosphate <=> Hypoxanthine + 5-Phospho-alpha-D-ribose 1-diphosphate (R01132, EC 2.4.2.8). Catalysed by hypoxanthine phosphoribosyltransferase: HPRT1 (110575306), 110581545.
GDP => GMP. GDP + H2O <=> GMP + Orthophosphate (R00328, EC 3.6.1.5, 3.6.1.6). Catalysed by apyrase: ENTPD8, ENTPD1, ENTPD3; ectonucleoside triphosphate diphosphohydrolase 5/6: ENTPD5 (110571435), ENTPD6 (110589983); ectonucleoside triphosphate diphosphohydrolase 4: ENTPD4 (110588459).
GMP => IMP. IMP + Ammonia + NADP+ <=> GMP + NADPH + H+ (R01134, EC 1.7.1.7). Catalysed by GMP reductase: GMPR2 (110585255).
Deoxyguanosine => dGMP. ATP + Deoxyguanosine <=> ADP + dGMP (R01967, EC 2.7.1.113). Catalysed by deoxycitidine/deoxyadenosine/deoxyguanosine kinase: DCK (110591474); deoxyguanosine kinase: DGUOK (110588782).
dGMP => Deoxyguanosine. dGMP + H2O <=> Deoxyguanosine + Orthophosphate (R01968, EC 3.1.3.5, 3.1.3.89). Catalysed by 5'-nucleotidase: NT5C, NT5C1A, NT5M, NT5DC4, NT5C1B, NT5C2; 5'-deoxynucleotidase: HDDC2 (110583082); 5'-nucleotidase: NT5E.
Deoxyguanosine <=> Guanine. Deoxyguanosine + Orthophosphate <=> Guanine + 2-Deoxy-D-ribose 1-phosphate (R01969, EC 2.4.2.1). Catalysed by purine-nucleoside phosphorylase: PNP.
Guanine => GMP. GMP + Diphosphate <=> Guanine + 5-Phospho-alpha-D-ribose 1-diphosphate (R01229, EC 2.4.2.8). Catalysed by hypoxanthine phosphoribosyltransferase: HPRT1, 110581545.
dGMP <=> dGDP. ATP + dGMP <=> ADP + dGDP (R02090, EC 2.7.4.8). Catalysed by guanylate kinase: GUK1.
CDP => CMP. CDP + H2O <=> CMP + Orthophosphate (R00514, EC 3.6.1.5). Catalysed by apyrase: ENTPD8, ENTPD1, ENTPD3.
UMP => Uridine. UMP + H2O <=> Uridine + Orthophosphate (R00963, EC 3.1.3.5). Catalysed by 5'-nucleotidase: NT5C, NT5C1A, NT5M, NT5DC4, NT5C1B, NT5C2; 5'-nucleotidase: NT5E.
Uridine => UMP. ATP + Uridine <=> ADP + UMP (R00964, EC 2.7.1.48). Catalysed by uridine kinase: UCKL1 (110569807), UCK1 (110581864), UCK2 (110588120).
Uridine => UMP. GTP + Uridine <=> GDP + UMP (R00968, EC 2.7.1.48). Catalysed by uridine kinase: UCKL1, UCK1, UCK2.
Uridine <=> Uracil. Uridine + Orthophosphate <=> Uracil + alpha-D-Ribose 1-phosphate (R01876, EC 2.4.2.3). Catalysed by uridine phosphorylase: UPP2 (110592322), UPP1 (110592630).
CMP => Cytidine. CMP + H2O <=> Cytidine + Orthophosphate (R00511, EC 3.1.3.5, 3.1.3.91). Catalysed by 5'-nucleotidase: NT5C, NT5C1A, NT5M, NT5DC4, NT5C1B, NT5C2; 5'-nucleotidase: NT5E; 7-methylguanosine nucleotidase: NT5C3B (110573243).
Cytidine => CMP. ATP + Cytidine <=> ADP + CMP (R00513, EC 2.7.1.48). Catalysed by uridine kinase: UCKL1, UCK1, UCK2.
CMP <=> CDP. ATP + CMP <=> ADP + CDP (R00512, EC 2.7.4.14). Catalysed by UMP-CMP kinase: CMPK1, 110581521, 110592648; UMP-CMP kinase 2, mitochondrial: CMPK2.
Cytidine => CMP. GTP + Cytidine <=> GDP + CMP (R00517, EC 2.7.1.48). Catalysed by uridine kinase: UCKL1, UCK1, UCK2.
Cytidine => Uridine. Cytidine + H2O <=> Uridine + Ammonia (R01878, EC 3.5.4.5). Catalysed by cytidine deaminase: CDA (110574736).
dCTP => dCMP. dCTP + H2O <=> dCMP + Diphosphate (R01668, EC 3.6.1.12). Catalysed by dCTP diphosphatase: DCTPP1 (110589879).
dCMP => dUMP. dCMP + H2O <=> dUMP + Ammonia (R01663, EC 3.5.4.12). Catalysed by dCMP deaminase: DCTD (110584184).
dUMP => dUDP. ATP + dUMP <=> ADP + dUDP (R02098, EC 2.7.4.9). Catalysed by dTMP kinase: DTYMK.
dUMP => Deoxyuridine. dUMP + H2O <=> Deoxyuridine + Orthophosphate (R02102, EC 3.1.3.5, 3.1.3.89). Catalysed by 5'-nucleotidase: NT5C, NT5C1A, NT5M, NT5DC4, NT5C1B, NT5C2; 5'-deoxynucleotidase: HDDC2; 5'-nucleotidase: NT5E.
Deoxyuridine => dUMP. ATP + Deoxyuridine <=> ADP + dUMP (R02099, EC 2.7.1.21). Catalysed by thymidine kinase: TK1 (110572503), TK2 (110594256).
dCMP => Deoxycytidine. dCMP + H2O <=> Deoxycytidine + Orthophosphate (R01664, EC 3.1.3.5, 3.1.3.89). Catalysed by 5'-nucleotidase: NT5C, NT5C1A, NT5M, NT5DC4, NT5C1B, NT5C2; 5'-deoxynucleotidase: HDDC2; 5'-nucleotidase: NT5E.
Deoxycytidine => dCMP. ATP + Deoxycytidine <=> ADP + dCMP (R01666, EC 2.7.1.74). Catalysed by deoxycitidine/deoxyadenosine/deoxyguanosine kinase: DCK.
dCMP <=> dCDP. ATP + dCMP <=> ADP + dCDP (R01665, EC 2.7.4.14). Catalysed by UMP-CMP kinase: CMPK1, 110581521, 110592648; UMP-CMP kinase 2, mitochondrial: CMPK2.
Deoxycytidine => Deoxyuridine. Deoxycytidine + H2O <=> Deoxyuridine + Ammonia (R02485, EC 3.5.4.5). Catalysed by cytidine deaminase: CDA.
dTMP => Thymidine. dTMP + H2O <=> Thymidine + Orthophosphate (R01569, EC 3.1.3.5, 3.1.3.89). Catalysed by 5'-nucleotidase: NT5C, NT5C1A, NT5M, NT5DC4, NT5C1B, NT5C2; 5'-deoxynucleotidase: HDDC2; 5'-nucleotidase: NT5E.
Thymidine => dTMP. ATP + Thymidine <=> ADP + dTMP (R01567, EC 2.7.1.21). Catalysed by thymidine kinase: TK1, TK2.
dTDP => dTMP. dTDP + H2O <=> dTMP + Orthophosphate (R02092, EC 3.6.1.5). Catalysed by apyrase: ENTPD8, ENTPD1, ENTPD3.
dTTP => dTDP. dTTP + H2O <=> dTDP + Orthophosphate (R02095, EC 3.6.1.5). Catalysed by apyrase: ENTPD8, ENTPD1, ENTPD3.
dTTP => dTMP. dTTP + H2O <=> dTMP + Diphosphate (R11323, EC 3.6.1.9, 3.6.1.-). Catalysed by ectonucleotide pyrophosphatase/phosphodiesterase family member 1/3: ENPP1 (110583164), ENPP3 (110583244); putative bifunctional nucleoside triphosphate pyrophosphatase / methyltransferase: ASMTL (110579668).
Adenosine <=> AMP. ATP + Adenosine <=> ADP + AMP (R00185, EC 2.7.1.20). Catalysed by adenosine kinase: ADK (110589124).
Adenosine <=> Adenine. Adenosine + Orthophosphate <=> Adenine + alpha-D-Ribose 1-phosphate (R01561, EC 2.4.2.1). Catalysed by purine-nucleoside phosphorylase: PNP; purine-nucleoside/S-methyl-5'-thioadenosine phosphorylase / adenosine deaminase: LACC1.
Xanthine => Xanthosine 5'-phosphate. Xanthosine 5'-phosphate + Diphosphate <=> Xanthine + 5-Phospho-alpha-D-ribose 1-diphosphate (R02142, EC 2.4.2.8). Catalysed by hypoxanthine phosphoribosyltransferase: HPRT1, 110581545.
Xanthosine 5'-phosphate => Xanthosine. Xanthosine 5'-phosphate + H2O <=> Xanthosine + Orthophosphate (R02719, EC 3.1.3.5). Catalysed by 5'-nucleotidase: NT5C, NT5C1A, NT5M, NT5DC4, NT5C1B, NT5C2; 5'-nucleotidase: NT5E.
Xanthosine <=> Xanthine. Xanthosine + Orthophosphate <=> Xanthine + alpha-D-Ribose 1-phosphate (R02297, EC 2.4.2.1). Catalysed by purine-nucleoside phosphorylase: PNP.
ATP => ADP. ATP + H2O <=> ADP + Orthophosphate (R00086, EC 3.6.1.15, 3.6.1.5, 3.6.1.-). Catalysed by adenosinetriphosphatase: ENTPD2 (110581252); apyrase: ENTPD8, ENTPD1, ENTPD3; nucleoside-triphosphatase: NTPCR (110585957).
ATP => AMP. ATP + H2O <=> AMP + Diphosphate (R00087, EC 3.6.1.9). Catalysed by ectonucleotide pyrophosphatase/phosphodiesterase family member 1/3: ENPP1, ENPP3.
GTP => GDP. GTP + H2O <=> GDP + Orthophosphate (R00335, EC 3.6.1.5). Catalysed by apyrase: ENTPD8, ENTPD1, ENTPD3.
GTP => GMP. GTP + H2O <=> GMP + Diphosphate (R00426, EC 3.6.1.9). Catalysed by ectonucleotide pyrophosphatase/phosphodiesterase family member 1/3: ENPP1, ENPP3.
UTP => UDP. UTP + H2O <=> UDP + Orthophosphate (R00159, EC 3.6.1.5). Catalysed by apyrase: ENTPD8, ENTPD1, ENTPD3.
UTP => UMP. UTP + H2O <=> UMP + Diphosphate (R00662, EC 3.6.1.9, 3.6.1.-). Catalysed by ectonucleotide pyrophosphatase/phosphodiesterase family member 1/3: ENPP1, ENPP3; putative bifunctional nucleoside triphosphate pyrophosphatase / methyltransferase: ASMTL.
CTP => CMP. CTP + H2O <=> CMP + Diphosphate (R00515, EC 3.6.1.9, 3.6.1.-). Catalysed by ectonucleotide pyrophosphatase/phosphodiesterase family member 1/3: ENPP1, ENPP3; putative bifunctional nucleoside triphosphate pyrophosphatase / methyltransferase: ASMTL.
CTP => CDP. CTP + H2O <=> CDP + Orthophosphate (R00569, EC 3.6.1.5). Catalysed by apyrase: ENTPD8, ENTPD1, ENTPD3.
XTP => Xanthosine 5'-phosphate. XTP + H2O <=> Xanthosine 5'-phosphate + Diphosphate (R02720, EC 3.6.1.66). Catalysed by XTP/dITP diphosphohydrolase: 110574164, ITPA (110579358).
dIDP <=> dITP. ATP + dIDP <=> ADP + dITP (R03530, EC 2.7.4.6). Catalysed by nucleoside-diphosphate kinase: NME7, NME6, 110579906, 110587553, NME3, NME4, 110592845, 110592846; adenylate/nucleoside-diphosphate kinase: AK9.
dITP => 2'-Deoxyinosine 5'-phosphate. dITP + H2O <=> 2'-Deoxyinosine 5'-phosphate + Diphosphate (R03531, EC 3.6.1.66). Catalysed by XTP/dITP diphosphohydrolase: 110574164, ITPA.
2'-Deoxyinosine 5'-phosphate => Deoxyinosine. 2'-Deoxyinosine 5'-phosphate + H2O <=> Deoxyinosine + Orthophosphate (R12958, EC 3.1.3.5, 3.1.3.89). Catalysed by 5'-nucleotidase: NT5C, NT5C1A, NT5M, NT5DC4, NT5C1B, NT5C2; 5'-deoxynucleotidase: HDDC2; 5'-nucleotidase: NT5E.
Deoxyinosine <=> Hypoxanthine. Deoxyinosine + Orthophosphate <=> Hypoxanthine + 2-Deoxy-D-ribose 1-phosphate (R02748, EC 2.4.2.1). Catalysed by purine-nucleoside phosphorylase: PNP.
dIDP => 2'-Deoxyinosine 5'-phosphate. dIDP + H2O <=> 2'-Deoxyinosine 5'-phosphate + Orthophosphate (R10235, EC 3.6.1.64). Catalysed by U8 snoRNA-decapping enzyme: NUDT16 (110570748).
ITP => IDP. ITP + H2O <=> IDP + Orthophosphate (R00719, EC 3.6.1.5). Catalysed by apyrase: ENTPD8, ENTPD1, ENTPD3.
IDP <=> ITP. ATP + IDP <=> ADP + ITP (R00722, EC 2.7.4.6). Catalysed by nucleoside-diphosphate kinase: NME7, NME6, 110579906, 110587553, NME3, NME4, 110592845, 110592846; adenylate/nucleoside-diphosphate kinase: AK9.
IDP => IMP. IDP + H2O <=> IMP + Orthophosphate (R00961, EC 3.6.1.5, 3.6.1.6, 3.6.1.64). Catalysed by apyrase: ENTPD8, ENTPD1, ENTPD3; ectonucleoside triphosphate diphosphohydrolase 5/6: ENTPD5, ENTPD6; ectonucleoside triphosphate diphosphohydrolase 4: ENTPD4; U8 snoRNA-decapping enzyme: NUDT16.
dAMP <=> dADP. ATP + dAMP <=> ADP + dADP (R01547, EC 2.7.4.3). Catalysed by adenylate kinase: AK5, AK7, AK4, AK2, AK1, AK8, 110594057; adenylate kinase: 110571909, 110577916, 110589199, AK6; adenylate/nucleoside-diphosphate kinase: AK9.
dAMP => Deoxyadenosine. dAMP + H2O <=> Deoxyadenosine + Orthophosphate (R02088, EC 3.1.3.5, 3.1.3.89). Catalysed by 5'-nucleotidase: NT5C, NT5C1A, NT5M, NT5DC4, NT5C1B, NT5C2; 5'-deoxynucleotidase: HDDC2; 5'-nucleotidase: NT5E.
Deoxyadenosine => dAMP. ATP + Deoxyadenosine <=> ADP + dAMP (R02089, EC 2.7.1.76). Catalysed by deoxycitidine/deoxyadenosine/deoxyguanosine kinase: DCK.
Deoxyadenosine => Deoxyinosine. Deoxyadenosine + H2O <=> Deoxyinosine + Ammonia (R02556, EC 3.5.4.4). Catalysed by adenosine deaminase: ADA; adenosine deaminase CECR1: ADA2.
Deoxyadenosine <=> Adenine. Deoxyadenosine + Orthophosphate <=> Adenine + 2-Deoxy-D-ribose 1-phosphate (R02557, EC 2.4.2.1). Catalysed by purine-nucleoside phosphorylase: PNP.

Modules complete in this genome
Adenine ribonucleotide biosynthesis, IMP => ADP,ATP (M00049)
Guanine ribonucleotide biosynthesis, IMP => GDP,GTP (M00050)
Pyrimidine ribonucleotide biosynthesis, UMP => UDP/UTP,CDP/CTP (M00052)
Deoxyribonucleotide biosynthesis, ADP/GDP/CDP/UDP => dATP/dGTP/dCTP/dUTP (M00053)
Pyrimidine deoxyribonucleotide biosynthesis, UDP => dTTP (M00938)
Guanine ribonucleotide degradation, GMP => Urate (M00959)
Adenine ribonucleotide degradation, AMP => Urate (M00958)
